One subsystem of Path2Models BMID000000142051, a genome-scale metabolic model of Chlamydia psittaci GR9: 9 reactions and 5 genes.
The model assigns no subsystems; reactions are grouped by the KEGG pathway of their KEGG reaction, so a group may be only a fragment of its pathway. Arrows are two-way because the pipeline did not curate directions.

1. ATP:FMN adenylyltransferase, EC 2.7.7.2
   H(+) + ATP + flavin mononucleotide <=> diphosphate(3-) + FAD  (intracellular)
   Genes: B598_0508

2. GTP 7,8-8,9-dihydrolase (diphosphate-forming), EC 3.5.4.25
   3 H2O + GTP <=> 2 H(+) + diphosphate(3-) + formate + 2,5-diamino-4-hydroxy-6-(5-phosphonatoribosylamino)pyrimidine(3-)  (intracellular)
   Genes: B598_0959

3. 2,5-Diamino-6-hydroxy-4-(5-phosphoribosylamino)-pyrimidine 2-aminohydrolase, EC 3.5.4.26
   H(+) + H2O + 2,5-diamino-4-hydroxy-6-(5-phosphonatoribosylamino)pyrimidine(3-) <=> NH4(+) + 5-amino-6-(5-phospho-D-ribosylamino)uracil  (intracellular)
   Genes: B598_0960

4. 5-amino-6-(5-phosphoribitylamino)uracil:NADP+ 1'-oxidoreductase, EC 1.1.1.193
   H(+) + 5-amino-6-(5-phospho-D-ribosylamino)uracil + NADPH <=> 5-amino-6-(5-phospho-D-ribitylamino)uracil + NADP(+)  (intracellular)
   Genes: B598_0960

5. D-ribulose 5-phosphate formate-lyase (L-3,4-dihydroxybutan-2-one 4-phosphate-forming), EC 4.1.99.12
   H(+) + 1-deoxy-L-glycero-tetrulose 4-phosphate + formate <=> D-ribulose 5-phosphate(2-)  (intracellular)
   Genes: B598_0959

6. ATP:riboflavin 5'-phosphotransferase, EC 2.7.1.26
   H(+) + flavin mononucleotide + ADP <=> riboflavin + ATP  (intracellular)
   Genes: B598_0508

7. 6,7-Dimethyl-8-(1-D-ribityl)lumazine:6,7-dimethyl-8-(1-D-ribityl)lumazine 2,3-butanediyltransferase, EC 2.5.1.9
   H(+) + riboflavin + 5-amino-6-(D-ribitylamino)uracil <=> H(+) + 2 6,7-dimethyl-8-(1-D-ribityl)lumazine  (intracellular)
   Genes: B598_0242

8. 5-amino-6-(D-ribitylamino)uracil butanedionetransferase, EC 2.5.1.78, 2.5.1.9
   H(+) + 6,7-dimethyl-8-(1-D-ribityl)lumazine + 2 H2O + phosphate <=> H(+) + 1-deoxy-L-glycero-tetrulose 4-phosphate + 5-amino-6-(D-ribitylamino)uracil  (intracellular)
   Genes: B598_0958

9. CTP:riboflavin 5'-phosphotransferase, EC 2.7.1.161
   H(+) + CDP + flavin mononucleotide <=> riboflavin + CTP(3-)  (intracellular)
   Genes: B598_0508

Genes: B598_0959, B598_0508, B598_0960, B598_0958, B598_0242

Subsystem: Riboflavin metabolism